Cardiolipin Biosynthesis CL(8:0/14:0/15:0/20:0) (SMP0674174)

Organism: Rattus norvegicus
Category: Metabolite Pathway / Metabolic
Propagated by homology from SMP0230166

Summary:
Cardiolipin (CL) is an important component of the inner mitochondrial membrane where it constitutes about 20% of the total lipid composition. It is essential for the optimal function of numerous enzymes that are involved in mitochondrial energy metabolism (Wikipedia). Cardiolipin biosynthesis occurs mainly in the mitochondria, but there also exists an alternative synthesis route for CDP-diacylglycerol that takes place in the endoplasmic reticulum. This second route may supplement this pathway. All membrane-localized enzymes are coloured dark green in the image. First, dihydroxyacetone phosphate (or glycerone phosphate) from glycolysis is used by the cytosolic enzyme glycerol-3-phosphate dehydrogenase [NAD(+)] to synthesize sn-glycerol 3-phosphate. Second, the mitochondrial outer membrane enzyme glycerol-3-phosphate acyltransferase esterifies an acyl-group to the sn-1 position of sn-glycerol 3-phosphate to form 1-acyl-sn-glycerol 3-phosphate (lysophosphatidic acid or LPA). Third, the enzyme 1-acyl-sn-glycerol-3-phosphate acyltransferase converts LPA into phosphatidic acid (PA or 1,2-diacyl-sn-glycerol 3-phosphate) by esterifying an acyl-group to the sn-2 position of the glycerol backbone. PA is then transferred to the inner mitochondrial membrane to continue cardiolipin synthesis. Fourth, magnesium-dependent phosphatidate cytidylyltransferase catalyzes the conversion of PA into CDP-diacylglycerol. Fifth, CDP-diacylglycerol--glycerol-3-phosphate 3-phosphatidyltransferase synthesizes phosphatidylglycerophosphate (PGP). Sixth, phosphatidylglycerophosphatase and protein-tyrosine phosphatase dephosphorylates PGP to form phosphatidylglycerol (PG). Last, cardiolipin synthase catalyzes the synthesis of cardiolipin by transferring a phosphatidyl group from a second CDP-diacylglycerol to PG. It requires a divalent metal cation cofactor.

References:
PMID 15057822, PMID 22673903, PMID 15489334, PMID 15632090